Tyrosine metabolism in an organism or community that the file does not name
Subsystem of SRR9220598.asm1 (Gibbons-Lab/2021_microbiome_course_data), a genome-scale metabolic model of an organism or community that the file does not name. It holds 5 reactions and 3 genes.
The model file names no subsystems; reactions are grouped by the subsystem or pathway that their identifiers have in BiGG, VMH, KEGG or MetaCyc, so a group may be only a fragment of its pathway.

1. Homogentisateoxygen 1 2 oxidoreductase  decyclizing, EC 1.13.11.5
   Homogentisate + O2 -> 4 Maleylacetoacetate + H+  (cytosol)
   Rhea 15449, 15450; KEGG R02519; MetaNetX MNXR100628

2. Maleylacetoacetate isomerase, EC 5.2.1.2
   4 Maleylacetoacetate -> 4 Fumarylacetoacetate  (cytosol)
   Genes: k141_48_137
   Rhea 14817, 14818; KEGG R03181; MetaNetX MNXR101325

3. Fumarylacetoacetase, EC 3.7.1.2
   4 Fumarylacetoacetate + H2O -> Acetoacetate + Fumarate + H+  (cytosol)
   Rhea 10244, 10245; KEGG R01364; MetaNetX MNXR99706

4. 2-hydroxyhepta-2,4-diene-1,7-dioate isomerase
   2-Hydroxyhepta-2-4-dienedioate <-> 2-Oxohept-3-ene-1,7-dioate  (cytosol)
   Genes: k141_41_33
   MetaNetX MNXR143163

5. 2-oxo-hept-3-ene-1,7-dioate hydratase, EC 4.2.1.-
   2-Oxohept-3-ene-1,7-dioate + H2O -> 2,4-Dihydroxyhept-2-enedioate  (cytosol)
   Genes: k141_41_29
   KEGG R04132; MetaNetX MNXR143260

Genes: k141_41_33, k141_48_137, k141_41_29